One subsystem of Path2Models BMID000000140629, a genome-scale metabolic model of Nitrosomonas sp. (strain Is79A3): 3 reactions and 1 gene.
The model assigns no subsystems; reactions are grouped by the KEGG pathway of their KEGG reaction, so a group may be only a fragment of its pathway. Arrows are two-way because the pipeline did not curate directions.

reaction | equation | compartment | EC | gene rule | PMID
R07890 | H(+) + NADH(2-) + OPC8-3-ketoacyl-CoA ⇌ OPC8-3-hydroxyacyl-CoA + NAD(+) | intracellular | 1.1.1.211, 1.1.1.35 | MetaCyc_GH7H_3015_MONOMER | -
R07894 | H(+) + NADH(2-) + OPC6-3-ketoacyl-CoA ⇌ OPC6-3-hydroxyacyl-CoA + NAD(+) | intracellular | 1.1.1.211, 1.1.1.35 | MetaCyc_GH7H_3015_MONOMER | -
R07898 | H(+) + NADH(2-) + OPC4-3-ketoacyl-CoA ⇌ OPC4-3-hydroxyacyl-CoA + NAD(+) | intracellular | 1.1.1.211, 1.1.1.35 | MetaCyc_GH7H_3015_MONOMER | -

Subsystem: alpha-Linolenic acid metabolism